One subsystem of iMiceBrain_APOE_annotated_FINAL (BaloniLab/iMiceBrain), a genome-scale metabolic model of Mus musculus: 7 reactions and 11 genes.

1. Glucuronolactone reductase, EC 1.1.1.20
   NADP+ + L-Gulono-1,4-Lactone <-> H+ + NADPH + D-Glucurono-6,3-Lactone  (cytoplasm)

2. D-Glucuronolactone:NAD+ oxidoreductase, EC 1.2.1.3
   2 H2O + NAD+ + D-Glucurono-6,3-Lactone -> 3 H+ + NADH + D-Glucarate  (cytoplasm)
   Genes: Aldh9a1 or Aldh1a3 or Aldh3a2 or Aldh1a2 or Aldh3a1 or Aldh1a1 or Aldh3b1 or Aldh3b3 or Aldh3b2

3. Uronolactonase, endoplasmic reticulum, EC 3.1.1.19
   H+ + D-Glucuronate <-> H2O + D-Glucurono-6,3-Lactone  (endoplasmic Reticulum)

4. RE2898C
   Monodehydroascorbate -> Dehydroascorbide  (cytoplasm)

5. Dehydroascorbate Reductase
   NADPH + Dehydroascorbide -> NADP+ + L-Ascorbate  (cytoplasm)
   Genes: Glrx or Glrx2

6. Ascorbic Acid Oxidase
   3 H+ + 2 Superoxide + L-Ascorbate -> 2 Hydrogen Peroxide + Dehydroascorbide  (cytoplasm)

7. Dehydroascorbate oxidoreductase
   2 Reduced Glutathione + Dehydroascorbide -> H+ + L-Ascorbate + Glutathione Disulfide (Oxidized Glutathione)  (cytoplasm)

Genes: Aldh9a1, Aldh1a3, Aldh3a2, Aldh1a2, Aldh3a1, Aldh1a1, Aldh3b1, Aldh3b3, Aldh3b2, Glrx, Glrx2

Subsystem: Vitamin C metabolism